Aminobenzoate degradation in Escherichia coli KTE158
Subsystem of AGORA2 Escherichia coli KTE158, a genome-scale metabolic model of Escherichia coli KTE158, version 2.01. It holds 4 reactions and 6 genes.

- 4-hydroxybenzoate + H+ <-> CO2 + Phenol in the cytosol. 4 hydroxybenzoate carboxy lyase phenol forming, encoded by A31C_RS21225.
- 4-nitrophenyl phosphate(2-) + H2O -> H+ + phosphate + 4-Hydroxynitrobenzene, p-Nitrophenol in the cytosol. 4-Nitrophenyl phosphate phosphohydrolase (EC 3.1.3.1, 3.1.3.2, 3.1.3.41), encoded by (WP_000814390.1 or A31C_RS17885) or WP_000114248.1.
- anthranilate + ATP <-> N-Adenylylanthranilate + Diphosphate in the cytosol. ATP:anthranilate N-adenylyltransferase, encoded by A31C_RS19095.
- Benzamide + H2O -> benzoate + Ammonium in the cytosol. Acylamide aminohydrolase (EC 3.5.1.4), encoded by A31C_RS18725.